Inositol phosphate metabolism - Listeria monocytogenes SLCC2540 (serotype 3b)
KEGG pathway lmot00562
Organism: Listeria monocytogenes SLCC2540 (serotype 3b) (Prokaryotes > Bacteria > Bacilli > Listeria)
Derived from the reference map by orthology, which does not show that the pathway is active here.
Class: Metabolism > Carbohydrate metabolism

[Reactions]
- 1D-myo-Inositol 3-phosphate => myo-Inositol. 1D-myo-Inositol 3-phosphate + H2O <=> myo-Inositol + Orthophosphate (R01187, EC 3.1.3.25). Catalysed by myo-inositol-1(or 4)-monophosphatase: LMOSLCC2540_1062.
- 1-Phosphatidyl-D-myo-inositol => Inositol 1-phosphate. 1-Phosphatidyl-D-myo-inositol + H2O <=> Inositol 1-phosphate + 1,2-Diacyl-sn-glycerol (R03332, EC 3.1.4.3, 4.6.1.13). Catalysed by phospholipase C: plcB (LMOSLCC2540_0208); 1-phosphatidylinositol phosphodiesterase: plcA (LMOSLCC2540_0204).
- Inositol 1-phosphate => myo-Inositol. Inositol 1-phosphate + H2O <=> myo-Inositol + Orthophosphate (R01185, EC 3.1.3.25). Catalysed by myo-inositol-1(or 4)-monophosphatase: LMOSLCC2540_1062.
- 3D-3,5/4-Trihydroxycyclohexane-1,2-dione => 5-Deoxy-D-glucuronate. 3D-3,5/4-Trihydroxycyclohexane-1,2-dione + H2O <=> 5-Deoxy-D-glucuronate (R08603, EC 3.7.1.22). Catalysed by 3D-(3,5/4)-trihydroxycyclohexane-1,2-dione acylhydrolase (decyclizing): iolD (LMOSLCC2540_0398).
- 5-Deoxy-D-glucuronate <=> 2-Deoxy-5-keto-D-gluconic acid (R08503, EC 5.3.1.30). Catalysed by 5-deoxy-glucuronate isomerase: iolB (LMOSLCC2540_0396).
- 2-Deoxy-5-keto-D-gluconic acid => 2-Deoxy-5-keto-D-gluconic acid 6-phosphate. 2-Deoxy-5-keto-D-gluconic acid + ATP <=> 2-Deoxy-5-keto-D-gluconic acid 6-phosphate + ADP (R05661, EC 2.7.1.92). Catalysed by 5-dehydro-2-deoxygluconokinase: iolC (LMOSLCC2540_0397).
- 2-Deoxy-5-keto-D-gluconic acid 6-phosphate => Glycerone phosphate + 3-Oxopropanoate. 2-Deoxy-5-keto-D-gluconic acid 6-phosphate <=> 3-Oxopropanoate + Glycerone phosphate (R05378, EC 4.1.2.29). Catalysed by 6-phospho-5-dehydro-2-deoxy-D-gluconate aldolase: fbaA (LMOSLCC2540_2589).
- 3-Oxopropanoate => Acetyl-CoA. 3-Oxopropanoate + CoA + NAD+ <=> Acetyl-CoA + CO2 + NADH + H+ (R00705, EC 1.2.1.18, 1.2.1.27). Catalysed by malonate-semialdehyde dehydrogenase (acetylating) / methylmalonate-semialdehyde dehydrogenase: iolA (LMOSLCC2540_0395).
- 3-Oxopropanoate => Acetyl-CoA. 3-Oxopropanoate + CoA + NADP+ <=> Acetyl-CoA + CO2 + NADPH + H+ (R00706, EC 1.2.1.18). Catalysed by malonate-semialdehyde dehydrogenase (acetylating) / methylmalonate-semialdehyde dehydrogenase: iolA.
- Glycerone phosphate => D-Glyceraldehyde 3-phosphate. D-Glyceraldehyde 3-phosphate <=> Glycerone phosphate (R01015, EC 5.3.1.1). Catalysed by triosephosphate isomerase (TIM): tpiA-1 (LMOSLCC2540_0358), tpi (LMOSLCC2540_2490).
- myo-Inositol 4-phosphate => myo-Inositol. myo-Inositol 4-phosphate + H2O <=> myo-Inositol + Orthophosphate (R01186, EC 3.1.3.25). Catalysed by myo-inositol-1(or 4)-monophosphatase: LMOSLCC2540_1062.
